One subsystem of Generated by homology with MetaCyc database (JunGeng/Microbiota-D3), a genome-scale metabolic model of an organism or community that the file does not name: 7 reactions and 8 genes.

reaction | equation | compartment | EC | gene rule | PMID
fructose-bisphosphate aldolase;fructose-1,6-bisphosphate aldolase;D-fructose-1,6-bisphosphate D-glyceraldehyde-3-phosphate-lyase (glycerone-phosphate-forming);fructose bisphosphate aldolase;D-fructose 1,6-bisphosphate aldolase | beta-D-fructose 1,6-bisphosphate ⇌ glycerone phosphate + D-glyceraldehyde 3-phosphate | system | 4.1.2.13 | WP_022362367.1 | -
triose phosphate isomerase;D-glyceraldehyde-3-phosphate aldose-ketose-isomerase;triosephosphate isomerase;triose-phosphate isomerase | D-glyceraldehyde 3-phosphate ⇌ glycerone phosphate | system | 5.3.1.1 | WP_008118245.1 | -
glyceraldehyde-3-phosphate dehydrogenase;NAD-dependent glyceraldehyde-3-phosphate dehydrogenase;NAD+-dependent glyceraldehyde-3-phosphate dehydrogenase;glyceraldehyde 3-phosphate dehydrogenase | D-glyceraldehyde 3-phosphate + NAD+ + phosphate ⇌ 3-phospho-D-glyceroyl-phosphate + NADH + H+ | system | 1.2.1.12 | WP_008118241.1 | -
phosphoglycerate kinase;3-phosphoglycerate kinase | ATP + 3-phospho-D-glycerate ⇌ ADP + 3-phospho-D-glyceroyl-phosphate | system | 2.7.2.3 | WP_008118243.1 or WP_008118245.1 | -
enolase;phosphoglycerate enolase;phosphopyruvate hydratase | 2-phospho-D-glycerate ⇌ phosphoenolpyruvate + H2O | system | 4.2.1.11 | WP_040892983.1 | -
pyruvate carboxylase | ATP + hydrogencarbonate + pyruvate → ADP + oxaloacetate + H+ + phosphate | system | 6.4.1.1 | WP_008118301.1 or WP_008119697.1 | -
phosphohexose isomerase;phosphoglucose isomerase;glucose-6-phosphate isomerase;Glucose-6-phosphate isomerase;glucose 6-phosphate isomerase | D-glucose-6-phosphate ⇌ beta-D-fructofuranose 6-phosphate | system | 5.3.1.9 | WP_008120866.1 | -

Subsystem: gluconeogenesis III